Organism: Rattus norvegicus
Category: Metabolite Pathway / Metabolic

Summary:
A triglyceride (TG, triacylglycerol, TAG, or triacylglyceride) is an ester derived from glycerol and three fatty acids. Triglycerides are the main constituents of body fat in humans and other animals, as well as vegetable fat. They are also present in the blood to enable the bidirectional transference of adipose fat and blood glucose from the liver, and are a major component of human skin oils (Wikipedia). De novo biosynthesis of triglycerides is also known as the phosphatidic acid pathway, and it is mainly associated with the liver and adipose tissue. All membrane-localized enzymes are coloured dark green in the image. First, dihydroxyacetone phosphate (or glycerone phosphate) from glycolysis is used by the cytosolic enzyme glycerol-3-phosphate dehydrogenase [NAD(+)] to synthesize sn-glycerol 3-phosphate. Second, the mitochondrial outer membrane enzyme glycerol-3-phosphate acyltransferase esterifies an acyl-group to the sn-1 position of sn-glycerol 3-phosphate to form 1-acyl-sn-glycerol 3-phosphate (lysophosphatidic acid or LPA). The next three steps are localized to the endoplasmic reticulum membrane. The enzyme 1-acyl-sn-glycerol-3-phosphate acyltransferase converts LPA into phosphatidic acid (1,2-diacyl-sn-glycerol 3-phosphate) by esterifying an acyl-group to the sn-2 position of the glycerol backbone. Next, magnesium-dependent phosphatidate phosphatase catalyzes the conversion of phosphatidic acid into diacylglycerol. Last, the enzyme diacylglycerol O-acyltransferase synthesizes triacylglycerol from diacylglycerol and a fatty acyl-CoA.

Reactions and transport:
1. NADH + Dihydroxyacetone phosphate + Hydrogen Ion => NAD + Glycerol 3-phosphate; enzyme: Glycerol-3-phosphate dehydrogenase [NAD(+)], cytoplasmic (Gpd1l)
2. Gondoyl-CoA + Glycerol 3-phosphate => Coenzyme A + LPA(20:1(11Z)/0:0); enzyme: Glycerol-3-phosphate acyltransferase 2, mitochondrial (Gpat2)
3. Transport: LPA(20:1(11Z)/0:0) [Mitochondrial Outer Membrane] => LPA(20:1(11Z)/0:0) [Endoplasmic Reticulum Membrane]
4. LPA(20:1(11Z)/0:0) + Eicosadienoyl-CoA => Coenzyme A + PA(20:1(11Z)/20:2(11Z,14Z)); enzyme: 1-acylglycerol-3-phosphate O-acyltransferase 1
5. Water + PA(20:1(11Z)/20:2(11Z,14Z)) => DG(20:1(11Z)/20:2(11Z,14Z)/0:0) + Phosphate; enzyme: Lipin 2
6. Osbondoyl-CoA + DG(20:1(11Z)/20:2(11Z,14Z)/0:0) => Coenzyme A + TG(20:1(11Z)/20:2(11Z,14Z)/22:5(4Z,7Z,10Z,13Z,16Z)); enzyme: Diacylglycerol O-acyltransferase (Dgat1)

Linked pathways:
Glycolysis via Dihydroxyacetone phosphate

Proteins:
Glycerol-3-phosphate dehydrogenase [NAD(+)] (Gpd1l, D3ZAP9); Glycerol-3-phosphate acyltransferase 2, mitochondrial (Gpat2, D3ZI76); 1-acylglycerol-3-phosphate O-acyltransferase 1; Lipin 2; Diacylglycerol O-acyltransferase 1 (Dgat1, Q9ERM3)

Metabolites:
Coenzyme A; DG(20:1(11Z)/20:2(11Z,14Z)/0:0); Dihydroxyacetone phosphate; Eicosadienoyl-CoA; Glycerol 3-phosphate; Gondoyl-CoA; Hydrogen Ion; LPA(20:1(11Z)/0:0); NAD; NADH; Osbondoyl-CoA; PA(20:1(11Z)/20:2(11Z,14Z)); Phosphate; TG(20:1(11Z)/20:2(11Z,14Z)/22:5(4Z,7Z,10Z,13Z,16Z)); Water

References:
PMID 15057822, PMID 22673903

Pathway: De Novo Triacylglycerol Biosynthesis TG(20:1(11Z)/20:2(11Z,14Z)/22:5(4Z,7Z,10Z,13Z,16Z)) (SMP0091635, PW092656)